One subsystem of AGORA2 Enterococcus faecium EnGen0376, a genome-scale metabolic model of Enterococcus faecium EnGen0376, version 2.01: 28 reactions and 48 genes.

reaction | equation | compartment | EC | gene rule | PMID
5-dehydro-D-gluconate reductase | 5-Dehydro-D-gluconate + H+ + NADPH <=> D-gluconate + NADP+ | cytosol | 1.1.1.69 | E6A31_RS01095 | -
Gluconate dehydratase | D-gluconate => 2-Dehydro-3-deoxy-D-gluconate + H2O | cytosol | 4.2.1.39 | I576_RS09165 | -
gluconokinase | ATP + D-gluconate => 6-Phospho-D-gluconate + ADP + H+ | cytosol | 2.7.1.12 | (E6A31_RS13290 or I576_RS09690) or (I576_RS09690 or E6A31_RS13290) | -
Phosphogluconate Dehydrogenase | 6-Phospho-D-gluconate + NADP+ => CO2 + NADPH + D-ribulose 5-phosphate(2-) | cytosol | 1.1.1.351, 1.1.1.44 | 1138938.4.1027_18.peg or 1138938.4.2956_18.peg | -
Ribulose 5-Phosphate 3-Epimerase | D-ribulose 5-phosphate(2-) <=> D-xylulose 5-phosphate(2-) | cytosol | 5.1.3.1 | (WP_002287380.1 or WP_002300841.1 or I576_RS10550 or I576_RS17470) or (rfbC or I576_RS07065) | -
D-xylulose-5-phosphate:thiamin diphosphate glycolaldehydetransferase | H+ + Thiamine diphosphate + D-xylulose 5-phosphate(2-) <=> alpha,beta-Dihydroxyethyl-ThDP + Glyceraldehyde 3-phosphate | cytosol | - | E6A31_RS06855 | -
2-Deoxy-D-ribose-5-phosphate acetaldehyde-lyase | 2-deoxy-D-ribose 5-phosphate(2-) <=> Acetaldehyde + Glyceraldehyde 3-phosphate | cytosol | 4.1.2.4 | I576_RS04165 | -
2-dehydro-3-deoxy-D-gluconate-6-phosphate | 2-Dehydro-3-deoxy-D-gluconate 6-phosphate <=> Glyceraldehyde 3-phosphate + Pyruvate | cytosol | 4.1.2.14 | 1138938.4.434_1.peg | -
Transaldolase | Glyceraldehyde 3-phosphate + Sedoheptulose 7-phosphate <=> D-Erythrose 4-phosphate + D-Fructose 6-phosphate | cytosol | 2.2.1.2 | 1138938.4.1014_41.peg | -
Sedoheptulose 1,7-bisphosphate D-glyceraldehyde-3-phosphate-lyase | Sedoheptulose 1,7-bisphosphate <=> Dihydroxyacetone phosphate + D-Erythrose 4-phosphate | cytosol | 4.1.2.13 | I576_RS06185 or I576_RS08785 | -
Transketolase | D-Erythrose 4-phosphate + D-xylulose 5-phosphate(2-) <=> D-Fructose 6-phosphate + Glyceraldehyde 3-phosphate | cytosol | 2.2.1.1 | 1138938.4.1233_42.peg | -
Transketolase | alpha-D-Ribose 5-phosphate + D-xylulose 5-phosphate(2-) <=> Glyceraldehyde 3-phosphate + Sedoheptulose 7-phosphate | cytosol | 2.2.1.1 | 1138938.4.1233_42.peg | -
ATPSedoheptulose 7-phosphate 1-phosphotransferase | ATP + Sedoheptulose 7-phosphate => ADP + H+ + Sedoheptulose 1,7-bisphosphate | cytosol | 2.7.1.11 | (pfkA or I576_RS07510) or (I576_RS09425 or I576_RS05765 or I576_RS08305 or E6A31_RS02690) | -
Ribose-5-Phosphate Isomerase | alpha-D-Ribose 5-phosphate <=> D-ribulose 5-phosphate(2-) | cytosol | 5.3.1.6 | 1138938.4.68_39.peg | -
Deoxyribokinase | ATP + 2-deoxy-D-ribose => 2-deoxy-D-ribose 5-phosphate(2-) + ADP + H+ | cytosol | 2.7.1.15 | I576_RS08365 or rbsK | -
2-Deoxy-D-Ribose 1-Phosphate 1, 5-Phosphomutase Ec:5.4.2.7 | 2-Deoxy-D-ribose 1-phosphate <=> 2-deoxy-D-ribose 5-phosphate(2-) | cytosol | 5.4.2.7 | I576_RS04195 or deoB | -
beta-D-Glucose-6-phosphateNADP+ 1-oxoreductase | beta-D-glucose 6-phosphate + NADP+ <=> 6-phospho-D-glucono-1,5-lactone + H+ + NADPH | cytosol | 1.1.1.49 | 1138938.4.2762_46.peg | -
6-Phosphogluconolactonase | 6-phospho-D-glucono-1,5-lactone + H2O => 6-Phospho-D-gluconate + H+ | cytosol | 3.1.1.31 | 1138938.4.1988_32.peg | -
glucose 6-phosphate dehydrogenase | D-Glucose 6-phosphate + NADP+ => 6-phospho-D-glucono-1,5-lactone + H+ + NADPH | cytosol | - | 1138938.4.2762_46.peg | -
beta-D-Glucose:NAD+ 1-oxoreductase | beta D-glucose + NAD+ <=> Gluconolactone + H+ + NADH | cytosol | 1.1.1.47 | 1138938.4.1056_16.peg or 1138938.4.877_16.peg | -
beta-D-Glucose:NADP+ 1-oxoreductase | beta D-glucose + NADP+ <=> Gluconolactone + H+ + NADPH | cytosol | 1.1.1.47 | 1138938.4.1056_16.peg or 1138938.4.877_16.peg | -
ATP:Sedoheptulose 1-Phosphotransferase | Sedoheptulose + ATP <=> Sedoheptulose 1-phosphate + ADP + H+ | cytosol | 2.7.1.3 | I576_RS04145 | -
Phosphopentomutase | alpha-D-Ribose 1-phosphate <=> alpha-D-Ribose 5-phosphate | cytosol | 5.4.2.-, 5.4.2.2, 5.4.2.7 | (I576_RS04195 or deoB) or (pgmB or I576_RS09675 or I576_RS04110 or I576_RS08535 or pgmB or I576_RS05815 or I576_RS16025) | -
Phosphoribosylpyrophosphate Synthetase | ATP + alpha-D-Ribose 5-phosphate <=> AMP + H+ + 5-Phospho-alpha-D-ribose 1-diphosphate | cytosol | 2.7.6.1 | E6A31_RS02350 or E6A31_RS12625 or I576_RS10470 or I576_RS05430 | -
Ribokinase | ATP + D-ribose => ADP + H+ + alpha-D-Ribose 5-phosphate | cytosol | 2.7.1.15 | rbsK or I576_RS08365 | -
D-Ribulokinase | ATP + D-ribulose => ADP + H+ + D-ribulose 5-phosphate(2-) | cytosol | 2.7.1.47 | I576_RS16745 | -
L-ribulokinase (L-ribulose) | ATP + L-Ribulose => ADP + H+ + L-Ribulose 5-phosphate | cytosol | 2.7.1.16 | I576_RS16745 | -
Xylulokinase | ATP + D-xylulose => ADP + H+ + D-xylulose 5-phosphate(2-) | cytosol | 2.7.1.17 | I576_RS10210 or WP_002287481.1 | -

Genes: E6A31_RS01095, I576_RS08365, rbsK, I576_RS04165, 1138938.4.434_1.peg, I576_RS06185, I576_RS08785, 1138938.4.2762_46.peg, I576_RS09165, 1138938.4.1027_18.peg, 1138938.4.2956_18.peg, E6A31_RS13290, I576_RS09690, 1138938.4.1056_16.peg, 1138938.4.877_16.peg, I576_RS04145, pfkA, I576_RS07510, I576_RS09425, I576_RS05765, I576_RS08305, E6A31_RS02690, 1138938.4.1988_32.peg, I576_RS04195, deoB, pgmB, I576_RS09675, I576_RS04110, I576_RS08535, I576_RS05815, I576_RS16025, E6A31_RS02350, E6A31_RS12625, I576_RS10470, I576_RS05430, I576_RS16745, WP_002287380.1, WP_002300841.1, I576_RS10550, I576_RS17470, rfbC, I576_RS07065, 1138938.4.68_39.peg, 1138938.4.1014_41.peg, E6A31_RS06855, 1138938.4.1233_42.peg, I576_RS10210, WP_002287481.1

Subsystem: Pentose phosphate pathway